AGORA2 Escherichia coli 99 0678: Arginine and proline metabolism
Organism: Escherichia coli 99 0678
45 reactions and 73 genes.

1. 1-Pyrroline-4-hydroxy-2-carboxylate aminohydrolase (decyclizing), EC 3.5.4.22
   1-Pyrroline-4-hydroxy-2-carboxylate + H2O + H+ <=> 2,5-Dioxopentanoate + Ammonium  (cytosol)
   Genes: BD10_RS20125
   MetaNetX MNXR93752

2. 5-deoxyadenosine nuclosidase
   5-Deoxyadenosine + H2O => 5-deoxyribose + Adenine  (cytosol)

3. Trans-aconitate methyltransferase, EC 2.1.1.144
   trans-Aconitate + S-Adenosyl-L-methionine => E-3-carboxy-2-pentenedioate 6-methyl ester + S-Adenosyl-L-homocysteine  (cytosol)
   Genes: WP_001286577.1 or BD10_RS13870
   MetaNetX MNXR441

4. S-Adenosyl-L-methionine:[myelin-basic-protein]-arginine N-omega methyltransferase
   S-Adenosyl-L-methionine + [Myeline basic protein] L-arginine <=> S-Adenosyl-L-homocysteine + H+ + [Myeline basic protein] N(omega)-methyl-L-arginine  (cytosol)
   Genes: WP_000096047.1

5. acetylornithine transaminase, EC 2.6.1.11
   N(2)-acetyl-L-ornithine + 2-Oxoglutarate <=> 2-acetamido-5-oxopentanoate + L-glutamate  (cytosol)
   Genes: 1005422.3.4901_7.peg
   MetaNetX MNXR30610

6. glutamate 5-kinase, EC 2.7.2.11
   ATP + L-glutamate => ADP + L-Glutamate 5-phosphate  (cytosol)
   Genes: 1005422.3.601.peg
   MetaNetX MNXR32778

7. Glutamate-5-semialdehyde dehydrogenase, reversible, EC 1.2.1.41
   L-Glutamate 5-phosphate + H+ + NADPH <=> L-Glutamate 5-semialdehyde + NADP+ + phosphate  (cytosol)
   Genes: BD10_RS20995
   MetaNetX MNXR2454

8. ornithine transacetylase, EC 2.3.1.35
   N(2)-acetyl-L-ornithine + L-glutamate <=> N-acetyl-L-glutamate(2-) + Ornithine  (cytosol)
   Genes: 1005422.3.4900.peg
   MetaNetX MNXR32051

9. acetylglutamate kinase, EC 2.7.2.8
   N-acetyl-L-glutamate(2-) + ATP => N-acetyl-L-gamma-glutamyl phosphate(3-) + ADP  (cytosol)
   Genes: (BD10_RS01525 or WP_001295507.1) or (BD10_RS01525 or WP_001295507.1)
   MetaNetX MNXR382

10. L-Arginine:glycine amidinotransferase
   4-Aminobutanoate + L-arginine <=> 4-Guanidinobutanoate + Ornithine  (cytosol)
   Genes: BD10_RS18070 or BD10_RS08410 or BD10_RS22270 or BD10_RS01585

11. 4-Guanidinobutanoate amidinohydrolase
   4-Guanidinobutanoate + H2O <=> 4-Aminobutanoate + Urea  (cytosol)
   Genes: WP_001301830.1 or BD10_RS20505

12. urease, EC 3.5.1.5
   H2O + 2 H+ + Urea => CO2 + 2 Ammonium  (cytosol)
   Genes: (BD10_RS05935 and BD10_RS05925 and BD10_RS05930) or ((WP_001142971.1 or BD10_RS05915) and (WP_001021389.1 or BD10_RS05910) and (BD10_RS05920 or WP_000966485.1) and BD10_RS05940)
   MetaNetX MNXR84402

13. Adenosylmethionine Decarboxylase, EC 4.1.1.50
   S-Adenosyl-L-methionine + H+ => S-Adenosylmethioninamine + CO2  (cytosol)
   Genes: BD10_RS21730
   Rhea 15984; KEGG R00178; MetaNetX MNXR95455

14. allophanate hydrolase, EC 3.5.1.54
   Allophanate + H2O + 3 H+ => 2 CO2 + 2 Ammonium  (cytosol)
   Genes: BD10_RS18805 and BD10_RS18800
   MetaNetX MNXR81667

15. amidase, EC 3.5.1.4
   4-Guanidinobutanamide + H2O => 4-Guanidinobutanoate + Ammonium  (cytosol)
   Genes: BD10_RS21115
   MetaNetX MNXR81677

16. amidase, EC 3.5.1.4
   H2O + 2-Phenylacetamide => Ammonium + phenylacetate  (cytosol)
   Genes: BD10_RS21115
   MetaNetX MNXR81678

17. amidase, EC 3.5.1.4
   Acetamide + H2O => Acetate + Ammonium  (cytosol)
   Genes: BD10_RS21115
   MetaNetX MNXR81680

18. amidase, EC 3.5.1.4
   Acrylamide + H2O => acrylate + Ammonium  (cytosol)
   Genes: BD10_RS21115
   MetaNetX MNXR81681

19. arginine decarboxylase, EC 4.1.1.19
   L-arginine + H+ => agmatinium(2+) + CO2  (cytosol)
   Genes: BD10_RS00480 or BD10_RS06185 or (WP_000978640.1 or WP_001295380.1)
   MetaNetX MNXR778

20. agmatinase, EC 3.5.3.11
   agmatinium(2+) + H2O => Putrescine + Urea  (cytosol)
   Genes: WP_000105566.1 or BD10_RS06195
   MetaNetX MNXR558

21. Spermidine:putrescine 4-aminobutyltransferase
   Putrescine + Spermidine <=> trimethylenediaminium + Homospermidine  (cytosol)
   Genes: WP_001301705.1 or BD10_RS01625

22. Putrescine:putrescine 4-aminobutyltransferase (ammonia-forming)
   2 Putrescine <=> Homospermidine + Ammonium  (cytosol)
   Genes: WP_001301705.1 or BD10_RS01625

23. Putrescine Transaminase, EC 2.6.1.29
   2-Oxoglutarate + Putrescine => 4-Aminobutanal + L-glutamate  (cytosol)
   Genes: WP_001297164.1 or BD10_RS05455
   MetaNetX MNXR32288

24. Arginine racemase
   L-arginine <=> D-arginine  (cytosol)
   Genes: BD10_RS02110 or BD10_RS09155

25. Arginine succinyltransferase, EC 2.3.1.109
   L-arginine + Succinyl-CoA => CoA + H+ + N2-Succinyl-L-arginine  (cytosol)
   Genes: BD10_RS12750 or WP_000989419.1
   MetaNetX MNXR879

26. Succinylarginine dihydrolase, EC 2.6.1.69
   2 H2O + 2 H+ + N2-Succinyl-L-arginine => CO2 + 2 Ammonium + N2-Succinyl-L-ornithine  (cytosol)
   Genes: WP_000995025.1 or BD10_RS12760
   MetaNetX MNXR84149

27. Succinylornithine transaminase, EC 2.6.1.81
   2-Oxoglutarate + N2-Succinyl-L-ornithine => L-glutamate + N2-Succinyl-L-glutamate 5-semialdehyde  (cytosol)
   Genes: BD10_RS12745
   MetaNetX MNXR32423

28. Succinylglutamic semialdehyde dehydrogenase, EC 1.2.1.71
   H2O + NAD+ + N2-Succinyl-L-glutamate 5-semialdehyde => 2 H+ + NADH + N2-Succinyl-L-glutamate  (cytosol)
   Genes: BD10_RS12755
   MetaNetX MNXR4831

29. Succinylglutamate desuccinylase, EC 3.5.1.96
   H2O + N2-Succinyl-L-glutamate => L-glutamate + Succinate  (cytosol)
   Genes: (WP_000368529.1 or BD10_RS12765) or (WP_000368529.1 or BD10_RS12765)
   MetaNetX MNXR32394

30. Carbamate kinase
   ATP + CO2 + Ammonium => ADP + Carbamoyl phosphate + 2 H+  (cytosol)
   Genes: WP_000038002.1 or BD10_RS20590 or WP_000661633.1 or WP_000855395.1 or BD10_RS19575

31. N-acetylornithine carbamoyltransferase, EC 2.1.3.9
   N(2)-acetyl-L-ornithine + Carbamoyl phosphate => N-Acetyl-L-citrulline + phosphate  (cytosol)
   Genes: BD10_RS06205 or WP_000087304.1 or WP_000098609.1 or BD10_RS08405
   MetaNetX MNXR8742

32. Creatinine iminohydrolase
   creatinine + H2O + H+ <=> N-Methylhydantoin + Ammonium  (cytosol)
   Genes: WP_001176295.1 or BD10_RS14755

33. L-Erythro-4-Hydroxyglutamate:2-Oxoglutarate Aminotransferase, EC 2.6.1.1
   2-Oxoglutarate + erythro-4-hydroxy-L-glutamate(1-) => 4-hydroxy-2-oxoglutarate(2-) + L-glutamate  (cytosol)
   Genes: BD10_RS17535
   MetaNetX MNXR33771

34. 2-dehydro-3-deoxy-phosphogluconate aldolase, EC 4.1.2.14
   4-hydroxy-2-oxoglutarate(2-) <=> glyoxylate + Pyruvate  (cytosol)
   Genes: (BD10_RS12215 and BD10_RS12215) or BD10_RS12215
   MetaNetX MNXR1487

35. gamma-glutamyl-gamma aminobutyric acid dehydrogenase, EC 1.2.1.-
   gamma-glutamyl-gamma-butyraldehyde + H2O + NADP+ <=> gamma-glutamyl-gamma aminobutyric acid + 2 H+ + NADPH  (cytosol)
   Genes: BD10_RS14620 or (WP_000799956.1 or BD10_RS04065)
   MetaNetX MNXR2598

36. Gamma-glutamyl-gamma aminobutyric acid dehydrogenase, NAD, EC 1.2.1.-
   gamma-glutamyl-gamma-butyraldehyde + H2O + NAD+ <=> gamma-glutamyl-gamma aminobutyric acid + 2 H+ + NADH  (cytosol)
   Genes: BD10_RS14620 or (WP_000799956.1 or BD10_RS04065)
   MetaNetX MNXR85589

37. methylthioadenosine nucleosidase, EC 3.2.2.16
   5-Methylthioadenosine + H2O => 5-Methylthio-D-ribose + Adenine  (cytosol)
   Genes: BD10_RS21540 and BD10_RS21540
   MetaNetX MNXR3638

38. L-ProlineNADP+ 5-oxidoreductase, EC 1.5.1.2
   NADP+ + L-proline <=> 1-Pyrroline-5-carboxylate + 2 H+ + NADPH  (cytosol)
   Genes: WP_001301911.1 or BD10_RS20280
   MetaNetX MNXR7299

39. L-ProlineNAD+ 5-Oxidoreductase, EC 1.5.1.2, 1.5.99.8
   NAD+ + L-proline => 1-Pyrroline-5-carboxylate + 2 H+ + NADH  (cytosol)
   Genes: WP_001301911.1 or BD10_RS20280
   Rhea 14108; KEGG R01248; MetaNetX MNXR102303

40. Proline Dehydrogenase, EC 1.5.-.-, 1.5.99.8
   FAD + L-proline => 1-Pyrroline-5-carboxylate + FADH2 + H+  (cytosol)
   Genes: BD10_RS16940
   KEGG R10507; MetaNetX MNXR103187

41. Proline dehydrogenase (trans-4-Hydroxy-L-proline), EC 1.5.99.8
   trans-4-hydroxy-L-proline + FAD <=> L-1-Pyrroline-3-hydroxy-5-carboxylate + FADH2 + H+  (cytosol)
   Genes: BD10_RS16940
   MetaNetX MNXR85051

42. Glutathionylspermidine amidase, EC 3.5.1.78
   Glutathionylspermidine + H2O => Reduced glutathione + Spermidine  (cytosol)
   Genes: BD10_RS05855
   MetaNetX MNXR2822

43. Glutathionylspermidine synthetase, EC 6.3.1.8
   ATP + Reduced glutathione + Spermidine => ADP + Glutathionylspermidine + H+ + phosphate  (cytosol)
   Genes: BD10_RS05855
   MetaNetX MNXR2823

44. Spermidine acetyltransferase, EC 2.3.1.57
   Acetyl-CoA + Spermidine => N(1)-acetylspermidinium(2+) + CoA + H+  (cytosol)
   Genes: BD10_RS13545 or WP_001138581.1
   MetaNetX MNXR104491

45. Spermidine acetyltransferase (N8), EC 2.3.1.57, 2.6.1.29
   Acetyl-CoA + Spermidine => CoA + H+ + N(8)-acetylspermidinium(2+)  (cytosol)
   Genes: BD10_RS13545 or WP_001138581.1
   MetaNetX MNXR104492

Genes: BD10_RS20125, WP_001301830.1, BD10_RS20505, BD10_RS01525, WP_001295507.1, BD10_RS06205, WP_000087304.1, WP_000098609.1, BD10_RS08405, WP_001286577.1, BD10_RS13870, 1005422.3.4901_7.peg, BD10_RS21730, WP_000105566.1, BD10_RS06195, BD10_RS18805, BD10_RS18800, BD10_RS21115, BD10_RS18070, BD10_RS08410, BD10_RS22270, BD10_RS01585, BD10_RS00480, BD10_RS06185, WP_000978640.1, WP_001295380.1, BD10_RS02110, BD10_RS09155, BD10_RS12750, WP_000989419.1, WP_000038002.1, BD10_RS20590, WP_000661633.1, WP_000855395.1, BD10_RS19575, WP_001176295.1, BD10_RS14755, BD10_RS12215, BD10_RS17535, BD10_RS20995, BD10_RS14620, WP_000799956.1, BD10_RS04065, 1005422.3.601.peg, BD10_RS05855, WP_000096047.1, BD10_RS21540, 1005422.3.4900.peg, WP_001301911.1, BD10_RS20280, BD10_RS16940, WP_001301705.1, BD10_RS01625, WP_001297164.1, BD10_RS05455, WP_000995025.1, BD10_RS12760, WP_000368529.1, BD10_RS12765, BD10_RS12755, BD10_RS12745, BD10_RS13545, WP_001138581.1, BD10_RS05935, BD10_RS05925, BD10_RS05930, WP_001142971.1, BD10_RS05915, WP_001021389.1, BD10_RS05910, BD10_RS05920, WP_000966485.1, BD10_RS05940